One subsystem of SRR9220047.asm1 (Gibbons-Lab/2021_microbiome_course_data), a genome-scale metabolic model of an organism or community that the file does not name: 93 reactions and 17 genes.
The model file names no subsystems; reactions are grouped by the subsystem or pathway that their identifiers have in BiGG, VMH, KEGG or MetaCyc, so a group may be only a fragment of its pathway.

reaction | equation | compartment | EC | gene rule | PMID
2-acyl-glycerophospho-ethanolamine acyltransferase (n-C12:0) | 2-Acyl-sn-glycero-3-phosphoethanolamine (n-C12:0) + ATP + Dodecanoate (n-C12:0) → AMP + Phosphatidylethanolamine (didodecanoyl, n-C12:0) + Diphosphate | cytosol | - | - | -
Acyl-(acyl carrier protein):phosphate acyltransferase (C12:0) | Dodecanoyl-ACP (n-C12:0ACP) + H+ + Phosphate → Acyl carrier protein + Dodecanoly-phosphate (n-C12:0) | cytosol | - | k141_160_39 or (k141_160_39 and k141_160_40) | -
Acyl-phosphate:glycerol-3-phosphate acyltransferase (C12:0) | Dodecanoly-phosphate (n-C12:0) + Glycerol 3-phosphate → 1-dodecanoyl-sn-glycerol 3-phosphate + H+ + Phosphate | cytosol | - | k141_89_41 | -
1-tetradecanoyl-sn-glycerol 3-phosphate O-acyltransferase (n-C12:0) | 1-dodecanoyl-sn-glycerol 3-phosphate + Dodecanoyl-ACP (n-C12:0ACP) → Acyl carrier protein + 1,2-didodecanoyl-sn-glycerol 3-phosphate | cytosol | 2.3.1.51 | - | -
CDP-diacylglycerol synthetase (n-C12:0) | CTP + H+ + 1,2-didodecanoyl-sn-glycerol 3-phosphate → CDP-1,2-didodecanoylglycerol + Diphosphate | cytosol | 2.7.7.41 | k141_140_27 or k141_168_31 | -
Phosphatidylglycerol synthase (n-C12:0) | CDP-1,2-didodecanoylglycerol + Glycerol 3-phosphate → CMP + H+ + Phosphatidylglycerophosphate (didodecanoyl, n-C12:0) | cytosol | 2.7.8.5 | k141_124_36 or k141_176_1 | -
Phosphatidylglycerol phosphate phosphatase (n-C14:0) | H2O + Phosphatidylglycerophosphate (didodecanoyl, n-C12:0) → Phosphatidylglycerol (didodecanoyl, n-C12:0) + Phosphate | cytosol | 3.1.3.27 | - | -
Acyl-(acyl carrier protein):phosphate acyltransferase (C14:1) | H+ + Phosphate + Cis-tetradec-7-enoyl-[acyl-carrier protein] (n-C14:1) → Acyl carrier protein + Tetradecanoyl-phosphate (n-C14:1) | cytosol | - | k141_160_39 or (k141_160_39 and k141_160_40) | -
Acyl-phosphate:glycerol-3-phosphate acyltransferase (C14:1) | Glycerol 3-phosphate + Tetradecanoyl-phosphate (n-C14:1) → 1-tetradec-7-enoyl-sn-glycerol 3-phosphate + H+ + Phosphate | cytosol | - | k141_89_41 | -
1-tetradec-7-enoyl-sn-glycerol 3-phosphate O-acyltransferase (n-C14:1) | 1-tetradec-7-enoyl-sn-glycerol 3-phosphate + Cis-tetradec-7-enoyl-[acyl-carrier protein] (n-C14:1) → Acyl carrier protein + 1,2-ditetradec-7-enoyl-sn-glycerol 3-phosphate | cytosol | 2.3.1.51 | - | -
CDP-diacylglycerol synthetase (n-C14:1) | CTP + H+ + 1,2-ditetradec-7-enoyl-sn-glycerol 3-phosphate → CDP-1,2-ditetradec-7-enoylglycerol + Diphosphate | cytosol | 2.7.7.41 | k141_140_27 | -
Phosphatidylglycerol synthase (n-C14:1) | CDP-1,2-ditetradec-7-enoylglycerol + Glycerol 3-phosphate → CMP + H+ + Phosphatidylglycerophosphate (ditetradec-7-enoyl, n-C14:1) | cytosol | - | k141_124_36 or k141_176_1 | -
Phosphatidylglycerol phosphate phosphatase (n-C14:1) | H2O + Phosphatidylglycerophosphate (ditetradec-7-enoyl, n-C14:1) → Phosphatidylglycerol (ditetradec-7-enoyl, n-C14:1) + Phosphate | cytosol | - | - | -
Acyl-(acyl carrier protein):phosphate acyltransferase (C16:1) | H+ + Cis-hexadec-9-enoyl-[acyl-carrier protein] (n-C16:1) + Phosphate → Acyl carrier protein + Hexadecanoyl-phosphate (n-C16:1) | cytosol | - | k141_160_39 or (k141_160_39 and k141_160_40) | -
Acyl-phosphate:glycerol-3-phosphate acyltransferase (C16:1) | Glycerol 3-phosphate + Hexadecanoyl-phosphate (n-C16:1) → 1-hexadec-9-enoyl-sn-glycerol 3-phosphate + H+ + Phosphate | cytosol | - | k141_89_41 | -
1-hexadec-7-enoyl-sn-glycerol 3-phosphate O-acyltransferase (n-C16:1) | 1-hexadec-9-enoyl-sn-glycerol 3-phosphate + Cis-hexadec-9-enoyl-[acyl-carrier protein] (n-C16:1) → Acyl carrier protein + 1,2-dihexadec-9-enoyl-sn-glycerol 3-phosphate | cytosol | 2.3.1.51 | - | -
CDP-diacylglycerol synthetase (n-C16:1) | CTP + H+ + 1,2-dihexadec-9-enoyl-sn-glycerol 3-phosphate → CDP-1,2-dihexadec-9-enoylglycerol + Diphosphate | cytosol | 2.7.7.41 | k141_140_27 or k141_168_31 | -
Phosphatidylglycerol synthase (n-C16:1) | CDP-1,2-dihexadec-9-enoylglycerol + Glycerol 3-phosphate → CMP + H+ + Phosphatidylglycerophosphate (dihexadec-9-enoyl, n-C16:1) | cytosol | 2.7.8.5 | k141_124_36 or k141_176_1 | -
Phosphatidylglycerol phosphate phosphatase (n-C16:1) | H2O + Phosphatidylglycerophosphate (dihexadec-9-enoyl, n-C16:1) → Phosphatidylglycerol (dihexadec-9-enoyl, n-C16:1) + Phosphate | cytosol | 3.1.3.27 | - | -
Phosphatidylserine syntase (n-C16:1) | CDP-1,2-dihexadec-9-enoylglycerol + L-Serine → CMP + H+ + Phosphatidylserine (dihexadec-9-enoyl, n-C16:1) | cytosol | 2.7.8.8 | - | -
Phosphatidylserine decarboxylase (n-C16:1) | H+ + Phosphatidylserine (dihexadec-9-enoyl, n-C16:1) → CO2 + Phosphatidylethanolamine (dihexadec-9enoyl, n-C16:1) | cytosol | 4.1.1.65 | - | -
Aldose reductase (acetol) | Acetol cytosol + H+ + NADH → (R)-Propane-1,2-diol + NAD+ | cytosol | - | k141_72_12 | -
Diacylglycerol kinase (n-C12:0) | 1,2-Diacyl-sn-glycerol (didodecanoyl, n-C12:0) + ATP → ADP + H+ + 1,2-didodecanoyl-sn-glycerol 3-phosphate | cytosol | - | k141_114_24 | -
Diacylglycerol kinase (n-C14:0) | 1,2-Diacyl-sn-glycerol (ditetradecanoyl, n-C14:0) + ATP → ADP + H+ + 1,2-ditetradecanoyl-sn-glycerol 3-phosphate | cytosol | - | k141_114_24 | -
CDP-diacylglycerol synthetase (n-C14:0) | CTP + H+ + 1,2-ditetradecanoyl-sn-glycerol 3-phosphate → CDP-1,2-ditetradecanoylglycerol + Diphosphate | cytosol | 2.7.7.41 | k141_140_27 or k141_168_31 | -
Phosphatidylglycerol synthase (n-C14:0) | CDP-1,2-ditetradecanoylglycerol + Glycerol 3-phosphate → CMP + H+ + Phosphatidylglycerophosphate (ditetradecanoyl, n-C14:0) | cytosol | - | k141_124_36 or k141_176_1 | -
Phosphatidylglycerol phosphate phosphatase (n-C14:0) | H2O + Phosphatidylglycerophosphate (ditetradecanoyl, n-C14:0) → Phosphatidylglycerol (ditetradecanoyl, n-C14:0) + Phosphate | cytosol | - | - | -
Diacylglycerol kinase (n-C14:1) | 1,2-Diacyl-sn-glycerol (ditetradec-7-enoyl, n-C14:1) + ATP → ADP + H+ + 1,2-ditetradec-7-enoyl-sn-glycerol 3-phosphate | cytosol | - | k141_114_24 | -
Diacylglycerol kinase (n-C16:0) | 1,2-Diacyl-sn-glycerol (dihexadecanoyl, n-C16:0) + ATP → ADP + H+ + 1,2-dihexadecanoyl-sn-glycerol 3-phosphate | cytosol | 2.7.1.107 | k141_114_24 | -
CDP-diacylglycerol synthetase (n-C16:0) | CTP + H+ + 1,2-dihexadecanoyl-sn-glycerol 3-phosphate → CDP-1,2-dihexadecanoylglycerol + Diphosphate | cytosol | 2.7.7.41 | k141_140_27 or k141_168_31 | -
Phosphatidylglycerol synthase (n-C16:0) | CDP-1,2-dihexadecanoylglycerol + Glycerol 3-phosphate → CMP + H+ + Phosphatidylglycerophosphate (dihexadecanoyl, n-C16:0) | cytosol | 2.7.8.5 | k141_124_36 or k141_176_1 | -
Phosphatidylglycerol phosphate phosphatase (n-C16:0) | H2O + Phosphatidylglycerophosphate (dihexadecanoyl, n-C16:0) → Phosphatidylglycerol (dihexadecanoyl, n-C16:0) + Phosphate | cytosol | 3.1.3.27 | k141_85_11 | -
Cardiolipin synthase (n-C16:0) | 2 Phosphatidylglycerol (dihexadecanoyl, n-C16:0) ⇌ Cardiolipin (tetrahexadecanoyl, n-C16:0) + Glycerol | cytosol | - | k141_49_22 | -
Diacylglycerol kinase (n-C16:1) | 1,2-Diacyl-sn-glycerol (dihexadec-9-enoyl, n-C16:1) + ATP → ADP + H+ + 1,2-dihexadec-9-enoyl-sn-glycerol 3-phosphate | cytosol | - | k141_114_24 | -
Diacylglycerol kinase (n-C18:0) | 1,2-Diacyl-sn-glycerol (dioctadecanoyl, n-C18:0) + ATP → ADP + H+ + 1,2-dioctadecanoyl-sn-glycerol 3-phosphate | cytosol | - | k141_114_24 | -
CDP-diacylglycerol synthetase (n-C18:0) | CTP + H+ + 1,2-dioctadecanoyl-sn-glycerol 3-phosphate → CDP-1,2-dioctadecanoylglycerol + Diphosphate | cytosol | 2.7.7.41 | k141_140_27 or k141_168_31 | -
Phosphatidylglycerol synthase (n-C18:0) | CDP-1,2-dioctadecanoylglycerol + Glycerol 3-phosphate → CMP + H+ + Phosphatidylglycerophosphate (dioctadecanoyl, n-C18:0) | cytosol | 2.7.8.5 | k141_124_36 or k141_176_1 | -
Phosphatidylglycerol phosphate phosphatase (n-C18:0) | H2O + Phosphatidylglycerophosphate (dioctadecanoyl, n-C18:0) → Phosphatidylglycerol (dioctadecanoyl, n-C18:0) + Phosphate | cytosol | 3.1.3.27 | - | -
Diacylglycerol kinase (n-C18:1) | 1,2-Diacyl-sn-glycerol (dioctadec-11-enoyl, n-C18:1) + ATP → ADP + H+ + 1,2-dioctadec-11-enoyl-sn-glycerol 3-phosphate | cytosol | - | k141_114_24 | -
CDP-diacylglycerol synthetase (n-C18:1) | CTP + H+ + 1,2-dioctadec-11-enoyl-sn-glycerol 3-phosphate → CDP-1,2-dioctadec-11-enoylglycerol + Diphosphate | cytosol | 2.7.7.41 | k141_140_27 or k141_168_31 | -
Phosphatidylglycerol synthase (n-C18:1) | CDP-1,2-dioctadec-11-enoylglycerol + Glycerol 3-phosphate → CMP + H+ + Phosphatidylglycerophosphate (dioctadec-11-enoyl, n-C18:1) | cytosol | 2.7.8.5 | k141_124_36 or k141_176_1 | -
Phosphatidylglycerol phosphate phosphatase (n-C18:1) | H2O + Phosphatidylglycerophosphate (dioctadec-11-enoyl, n-C18:1) → Phosphatidylglycerol (dioctadec-11-enoyl, n-C18:1) + Phosphate | cytosol | 3.1.3.27 | - | -
Glycerophosphodiester phosphodiesterase (Glycerophosphocholine) | Sn-Glycero-3-phosphocholine + H2O → Choline + Glycerol 3-phosphate + H+ | cytosol | 3.1.4.2, 3.1.4.46 | k141_119_4 or k141_194_4 | -
Glycerol-3-phosphate acyltransferase (C12:0) | Dodecanoyl-ACP (n-C12:0ACP) + Glycerol 3-phosphate → 1-dodecanoyl-sn-glycerol 3-phosphate + Acyl carrier protein | cytosol | 2.3.1.15 | k141_160_39 or k141_160_40 | -
Glycerol-3-phosphate acyltransferase (C14:1) | Glycerol 3-phosphate + Cis-tetradec-7-enoyl-[acyl-carrier protein] (n-C14:1) → 1-tetradec-7-enoyl-sn-glycerol 3-phosphate + Acyl carrier protein | cytosol | 2.3.1.15 | k141_160_40 | -
Glycerol-3-phosphate acyltransferase (C16:1) | Glycerol 3-phosphate + Cis-hexadec-9-enoyl-[acyl-carrier protein] (n-C16:1) → 1-hexadec-9-enoyl-sn-glycerol 3-phosphate + Acyl carrier protein | cytosol | 2.3.1.15 | k141_160_39 or k141_160_40 | -
Glycerol 3 phosphate dehydrogenase  NAD | Dihydroxyacetone phosphate + H+ + NADH ⇌ Glycerol 3-phosphate + NAD+ | cytosol | 1.1.1.8, 1.1.1.94 | k141_168_16 or k141_49_34 | -
Glycerol 3 phosphate dehydrogenase  menaquinone 7 | Glycerol 3-phosphate + Menaquinone 7 → Dihydroxyacetone phosphate + Menaquinol 7 | cytosol | - | k141_176_5 | -
Glycerophosphodiester phosphodiesterase (Glycerophosphoserine) | Glycerophosphoserine + H2O → Glycerol 3-phosphate + H+ + L-Serine | cytosol | 3.1.4.46 | k141_119_4 or k141_194_4 | -
Glycerophosphodiester phosphodiesterase (Glycerophosphoglycerol) | Glycerophosphoglycerol + H2O → Glycerol 3-phosphate + Glycerol + H+ | cytosol | 3.1.4.46 | k141_119_4 or k141_194_4 | -
Glycerophosphodiester phosphodiesterase (Glycerophosphoinositol) | Sn-Glycero-3-phospho-1-inositol + H2O → Glycerol 3-phosphate + H+ + Myo-Inositol | cytosol | 3.1.4.44 | k141_119_4 or k141_194_4 | -
Lysophospholipase L2 (2-acylglycerophosphotidate, n-C14:1) | 2-tetradec-7-enoyl-sn-glycerol 3-phosphate + H2O → Glycerol 3-phosphate + 2 H+ + Tetradecenoate (n-C14:1) | cytosol | 3.1.1.5 | - | -
2-acyl-glycerophospho-ethanolamine acyltransferase (n-C14:1) | 2-Acyl-sn-glycero-3-phosphoethanolamine (n-C14:1) + ATP + Tetradecenoate (n-C14:1) → AMP + Phosphatidylethanolamine (ditetradec-7-enoyl, n-C14:1) + Diphosphate | cytosol | - | - | -
Lysophospholipase L2 (2-acylglycerophosphotidate, n-C16:1) | 2-hexadec-9-enoyl-sn-glycerol 3-phosphate + H2O → Glycerol 3-phosphate + 2 H+ + Hexadecenoate (n-C16:1) | cytosol | - | - | -
Lysophospholipase L2 (2-acylglycerophosphoethanolamine, n-C16:1) | 2-Acyl-sn-glycero-3-phosphoethanolamine (n-C16:1) + H2O → Sn-Glycero-3-phosphoethanolamine + H+ + Hexadecenoate (n-C16:1) | cytosol | - | - | -
Glycerophosphodiester phosphodiesterase (Glycerophosphoethanolamine) | Sn-Glycero-3-phosphoethanolamine + H2O → Ethanolamine + Glycerol 3-phosphate + H+ | cytosol | 3.1.4.2, 3.1.4.46 | k141_119_4 or k141_194_4 | -
Phosphatidylglycerol phosphate phosphatase (periplasm, n-C14:0) | H2O + Phosphatidylglycerophosphate (didodecanoyl, n-C12:0) → Phosphatidylglycerol (didodecanoyl, n-C12:0) + Phosphate | periplasm | 3.1.3.27 | - | -
Cardiolipin synthase (periplasmic, n-C12:0) | 2 Phosphatidylglycerol (didodecanoyl, n-C12:0) ⇌ Cardiolipin (tetradodecanoyl, n-C12:0) + Glycerol | periplasm | - | k141_24_8 or k141_49_22 | -
Cardiolipin hydrolase (periplasm, n-C12:0) | Cardiolipin (tetradodecanoyl, n-C12:0) + H2O → H+ + 1,2-didodecanoyl-sn-glycerol 3-phosphate + Phosphatidylglycerol (didodecanoyl, n-C12:0) | periplasm | - | - | -
Phosphatidate phosphatase (periplasmic, n-C12:0) | H2O + 1,2-didodecanoyl-sn-glycerol 3-phosphate → 1,2-Diacyl-sn-glycerol (didodecanoyl, n-C12:0) + Phosphate | periplasm | - | - | -
Phospholipase A2 (phosphatidate, n-C12:0) (periplasm) | H2O + 1,2-didodecanoyl-sn-glycerol 3-phosphate → 1-dodecanoyl-sn-glycerol 3-phosphate + Dodecanoate (n-C12:0) + H+ | periplasm | 3.1.1.4 | - | -
Lysophospholipase L1 (2-acylglycerophosphotidate, n-C12:0) (periplasm) | 1-dodecanoyl-sn-glycerol 3-phosphate + H2O → Dodecanoate (n-C12:0) + Glycerol 3-phosphate + H+ | periplasm | 3.1.1.5 | - | -
Phospholipase A2 (phosphatidylglycerol, n-C12:0) (periplasm) | H2O + Phosphatidylglycerol (didodecanoyl, n-C12:0) → 1-Acyl-sn-glycero-3-phosphoglycerol (n-C12:0) + Dodecanoate (n-C12:0) + H+ | periplasm | - | - | -
Lysophospholipase L1 (2-acylglycerophosphoglycerol, n-C12:0) (periplasm) | 1-Acyl-sn-glycero-3-phosphoglycerol (n-C12:0) + H2O → Dodecanoate (n-C12:0) + Glycerophosphoglycerol + H+ | periplasm | - | - | -
Cardiolipin synthase (periplasmic, n-C14:0) | 2 Phosphatidylglycerol (ditetradecanoyl, n-C14:0) ⇌ Cardiolipin (tetratetradecanoyl, n-C14:0) + Glycerol | periplasm | - | k141_24_8 or k141_49_22 | -
Cardiolipin hydrolase (periplasm, n-C14:0) | Cardiolipin (tetratetradecanoyl, n-C14:0) + H2O → H+ + 1,2-ditetradecanoyl-sn-glycerol 3-phosphate + Phosphatidylglycerol (ditetradecanoyl, n-C14:0) | periplasm | - | - | -
Phosphatidate phosphatase (periplasmic, n-C14:0) | H2O + 1,2-ditetradecanoyl-sn-glycerol 3-phosphate → 1,2-Diacyl-sn-glycerol (ditetradecanoyl, n-C14:0) + Phosphate | periplasm | - | - | -
Cardiolipin synthase (periplasmic, n-C14:1) | 2 Phosphatidylglycerol (ditetradec-7-enoyl, n-C14:1) ⇌ Cardiolipin (tetratetradec-7-enoyl, n-C14:1) + Glycerol | periplasm | - | k141_24_8 or k141_49_22 | -
Cardiolipin hydrolase (periplasm, n-C14:1) | Cardiolipin (tetratetradec-7-enoyl, n-C14:1) + H2O → H+ + 1,2-ditetradec-7-enoyl-sn-glycerol 3-phosphate + Phosphatidylglycerol (ditetradec-7-enoyl, n-C14:1) | periplasm | - | - | -
Phosphatidate phosphatase (periplasmic, n-C14:1) | H2O + 1,2-ditetradec-7-enoyl-sn-glycerol 3-phosphate → 1,2-Diacyl-sn-glycerol (ditetradec-7-enoyl, n-C14:1) + Phosphate | periplasm | - | - | -
Phospholipase A1 (phosphatidate, n-C14:1) (periplasm) | H2O + 1,2-ditetradec-7-enoyl-sn-glycerol 3-phosphate → 2-tetradec-7-enoyl-sn-glycerol 3-phosphate + Tetradecenoate (n-C14:1) | periplasm | 3.1.1.32 | - | -
Cardiolipin synthase (periplasmic, n-C16:0) | 2 Phosphatidylglycerol (dihexadecanoyl, n-C16:0) ⇌ Cardiolipin (tetrahexadecanoyl, n-C16:0) + Glycerol | periplasm | - | k141_24_8 or k141_49_22 | -
Cardiolipin hydrolase (periplasm, n-C16:0) | Cardiolipin (tetrahexadecanoyl, n-C16:0) + H2O → H+ + 1,2-dihexadecanoyl-sn-glycerol 3-phosphate + Phosphatidylglycerol (dihexadecanoyl, n-C16:0) | periplasm | - | - | -
Phosphatidate phosphatase (periplasmic, n-C16:0) | H2O + 1,2-dihexadecanoyl-sn-glycerol 3-phosphate → 1,2-Diacyl-sn-glycerol (dihexadecanoyl, n-C16:0) + Phosphate | periplasm | 3.1.3.4 | - | -
Cardiolipin synthase (periplasmic, n-C16:1) | 2 Phosphatidylglycerol (dihexadec-9-enoyl, n-C16:1) ⇌ Cardiolipin (tetrahexadec-9-enoyl, n-C16:1) + Glycerol | periplasm | - | k141_24_8 or k141_49_22 | -
Cardiolipin hydrolase (periplasm, n-C16:1) | Cardiolipin (tetrahexadec-9-enoyl, n-C16:1) + H2O → H+ + 1,2-dihexadec-9-enoyl-sn-glycerol 3-phosphate + Phosphatidylglycerol (dihexadec-9-enoyl, n-C16:1) | periplasm | - | - | -
Phosphatidate phosphatase (periplasmic, n-C16:1) | H2O + 1,2-dihexadec-9-enoyl-sn-glycerol 3-phosphate → 1,2-Diacyl-sn-glycerol (dihexadec-9-enoyl, n-C16:1) + Phosphate | periplasm | - | - | -
Phospholipase A1 (phosphatidate, n-C16:1) (periplasm) | H2O + 1,2-dihexadec-9-enoyl-sn-glycerol 3-phosphate → 2-hexadec-9-enoyl-sn-glycerol 3-phosphate + Hexadecenoate (n-C16:1) | periplasm | - | - | -
Cardiolipin synthase (periplasmic, n-C18:0) | 2 Phosphatidylglycerol (dioctadecanoyl, n-C18:0) ⇌ Cardiolipin (tetraoctadecanoyl, n-C18:0) + Glycerol | periplasm | - | k141_24_8 or k141_49_22 | -
Cardiolipin hydrolase (periplasm, n-C18:0) | Cardiolipin (tetraoctadecanoyl, n-C18:0) + H2O → H+ + 1,2-dioctadecanoyl-sn-glycerol 3-phosphate + Phosphatidylglycerol (dioctadecanoyl, n-C18:0) | periplasm | - | - | -
Phosphatidate phosphatase (periplasmic, n-C18:0) | H2O + 1,2-dioctadecanoyl-sn-glycerol 3-phosphate → 1,2-Diacyl-sn-glycerol (dioctadecanoyl, n-C18:0) + Phosphate | periplasm | - | - | -
Cardiolipin synthase (periplasmic, n-C18:1) | 2 Phosphatidylglycerol (dioctadec-11-enoyl, n-C18:1) ⇌ Cardiolipin (tetraoctadec-11-enoyl, n-C18:1) + Glycerol | periplasm | - | k141_24_8 or k141_49_22 | -
Cardiolipin hydrolase (periplasm, n-C18:1) | Cardiolipin (tetraoctadec-11-enoyl, n-C18:1) + H2O → H+ + 1,2-dioctadec-11-enoyl-sn-glycerol 3-phosphate + Phosphatidylglycerol (dioctadec-11-enoyl, n-C18:1) | periplasm | - | - | -
Phosphatidate phosphatase (periplasmic, n-C18:1) | H2O + 1,2-dioctadec-11-enoyl-sn-glycerol 3-phosphate → 1,2-Diacyl-sn-glycerol (dioctadec-11-enoyl, n-C18:1) + Phosphate | periplasm | - | - | -
Phosphatidylglycerol phosphate phosphatase (periplasm, n-C14:0) | H2O + Phosphatidylglycerophosphate (ditetradecanoyl, n-C14:0) → Phosphatidylglycerol (ditetradecanoyl, n-C14:0) + Phosphate | periplasm | - | - | -
Phosphatidylglycerol phosphate phosphatase (periplasm, n-C14:1) | H2O + Phosphatidylglycerophosphate (ditetradec-7-enoyl, n-C14:1) → Phosphatidylglycerol (ditetradec-7-enoyl, n-C14:1) + Phosphate | periplasm | - | - | -
Phosphatidylglycerol phosphate phosphatase (periplasm, n-C16:0) | H2O + Phosphatidylglycerophosphate (dihexadecanoyl, n-C16:0) → Phosphatidylglycerol (dihexadecanoyl, n-C16:0) + Phosphate | periplasm | 3.1.3.27 | - | -
Phosphatidylglycerol phosphate phosphatase (periplasm, n-C16:1) | H2O + Phosphatidylglycerophosphate (dihexadec-9-enoyl, n-C16:1) → Phosphatidylglycerol (dihexadec-9-enoyl, n-C16:1) + Phosphate | periplasm | 3.1.3.27 | - | -
Phosphatidylglycerol phosphate phosphatase (periplasm, n-C18:0) | H2O + Phosphatidylglycerophosphate (dioctadecanoyl, n-C18:0) → Phosphatidylglycerol (dioctadecanoyl, n-C18:0) + Phosphate | periplasm | 3.1.3.27 | - | -
Phosphatidylglycerol phosphate phosphatase (periplasm, n-C18:1) | H2O + Phosphatidylglycerophosphate (dioctadec-11-enoyl, n-C18:1) → Phosphatidylglycerol (dioctadec-11-enoyl, n-C18:1) + Phosphate | periplasm | 3.1.3.27 | - | -
Phospholipase A1 (phosphatidylethanolamine, n-C12:0) (periplasm) | H2O + Phosphatidylethanolamine (didodecanoyl, n-C12:0) → 2-Acyl-sn-glycero-3-phosphoethanolamine (n-C12:0) + Dodecanoate (n-C12:0) + H+ | periplasm | - | - | -
Phospholipase A1 (phosphatidylethanolamine, n-C14:1) (periplasm) | H2O + Phosphatidylethanolamine (ditetradec-7-enoyl, n-C14:1) → 2-Acyl-sn-glycero-3-phosphoethanolamine (n-C14:1) + H+ + Tetradecenoate (n-C14:1) | periplasm | - | - | -
Phospholipase A1 (phosphatidylethanolamine, n-C16:1) (periplasm) | H2O + Phosphatidylethanolamine (dihexadec-9enoyl, n-C16:1) → 2-Acyl-sn-glycero-3-phosphoethanolamine (n-C16:1) + H+ + Hexadecenoate (n-C16:1) | periplasm | - | - | -

Subsystem: Glycerophospholipid metabolism